Cardiolipin Biosynthesis CL(a-13:0/a-13:0/18:0/i-21:0) (SMP0348400)

Organism: Homo sapiens
Category: Metabolite Pathway / Metabolic

Reactions among these elements
1. Dihydroxyacetone phosphate + NADH => Glycerol 3-phosphate + NAD; catalyst: Glycerol-3-phosphate dehydrogenase [NAD(+)], cytoplasmic (GPD1)
2. Anteisotridecanoyl-CoA + Glycerol 3-phosphate => Coenzyme A + LysoPA(a-13:0/0:0); catalyst: Glycerol-3-phosphate acyltransferase (GPAM)
3. LysoPA(a-13:0/0:0) + Anteisotridecanoyl-CoA => PA(a-13:0/a-13:0) + Coenzyme A; catalyst: 1-Acyl-sn-glycerol-3-phosphate acyltransferase epsilon (AGPAT5)
4. Cytidine triphosphate + PA(a-13:0/a-13:0) => Pyrophosphate + CDP-DG(a-13:0/a-13:0); catalyst: Phosphatidate cytidylyltransferase 2 (CDS2)
5. CDP-DG(a-13:0/a-13:0) + Glycerol 3-phosphate => PGP(a-13:0/a-13:0) + Cytidine monophosphate; catalyst: CDP-diacylglycerol--glycerol-3-phosphate 3-phosphatidyltransferase, mitochondrial (PGS1)

Proteins
Glycerol-3-phosphate dehydrogenase [NAD(+)], cytoplasmic (GPD1, P21695); 1-Acyl-sn-glycerol-3-phosphate acyltransferase epsilon (AGPAT5, Q9NUQ2); Phosphatidate cytidylyltransferase 2 (CDS2, O95674); CDP-diacylglycerol--glycerol-3-phosphate 3-phosphatidyltransferase, mitochondrial (PGS1, Q32NB8); Phosphatidylglycerophosphatase and protein-tyrosine phosphatase 1 (PTPMT1, Q8WUK0); Cardiolipin synthase (CRLS1, Q9UJA2); Glycerol-3-phosphate acyltransferase

Genes in the diagram
GPAM

Metabolites
Anteisotridecanoyl-CoA; CDP-DG(a-13:0/a-13:0); Coenzyme A; Cytidine monophosphate; Cytidine triphosphate; Dihydroxyacetone phosphate; Glycerol 3-phosphate; Hydrogen Ion; LysoPA(a-13:0/0:0); NAD; NADH; PA(a-13:0/a-13:0); PG(16:0/16:0); PGP(a-13:0/a-13:0); Phosphate; Pyrophosphate; Water

Description
Cardiolipin (CL) is an important component of the inner mitochondrial membrane where it constitutes about 20% of the total lipid composition. It is essential for the optimal function of numerous enzymes that are involved in mitochondrial energy metabolism (Wikipedia). Cardiolipin biosynthesis occurs mainly in the mitochondria, but there also exists an alternative synthesis route for CDP-diacylglycerol that takes place in the endoplasmic reticulum. This second route may supplement this pathway. All membrane-localized enzymes are coloured dark green in the image. First, dihydroxyacetone phosphate (or glycerone phosphate) from glycolysis is used by the cytosolic enzyme glycerol-3-phosphate dehydrogenase [NAD(+)] to synthesize sn-glycerol 3-phosphate. Second, the mitochondrial outer membrane enzyme glycerol-3-phosphate acyltransferase esterifies an acyl-group to the sn-1 position of sn-glycerol 3-phosphate to form 1-acyl-sn-glycerol 3-phosphate (lysophosphatidic acid or LPA). Third, the enzyme 1-acyl-sn-glycerol-3-phosphate acyltransferase converts LPA into phosphatidic acid (PA or 1,2-diacyl-sn-glycerol 3-phosphate) by esterifying an acyl-group to the sn-2 position of the glycerol backbone. PA is then transferred to the inner mitochondrial membrane to continue cardiolipin synthesis. Fourth, magnesium-dependent phosphatidate cytidylyltransferase catalyzes the conversion of PA into CDP-diacylglycerol. Fifth, CDP-diacylglycerol--glycerol-3-phosphate 3-phosphatidyltransferase synthesizes phosphatidylglycerophosphate (PGP). Sixth, phosphatidylglycerophosphatase and protein-tyrosine phosphatase dephosphorylates PGP to form phosphatidylglycerol (PG). Last, cardiolipin synthase catalyzes the synthesis of cardiolipin by transferring a phosphatidyl group from a second CDP-diacylglycerol to PG. It requires a divalent metal cation cofactor.

References
PMID 16678169, PMID 21173190, PMID 22409430, PMID 18238778, PMID 16460752, PMID 24549054, PMID 7772607, PMID 14702039, PMID 17974005